Sulfur cycle - Psychrosphaera ytuae
KEGG pathway psym01320
Organism: Psychrosphaera ytuae (Prokaryotes > Bacteria > other Gammaproteobacteria > Psychrosphaera)
Derived from the reference map by orthology, which does not show that the pathway is active here.
Class: Pathway map

Sulfur is one of the six most common chemical elements CHNOPS that constitute living organisms. This map shows a biogeochemical cycle of sulfur compounds and how different microorganisms are responsible for chemical transformations under different environments including atmospheric, hydrospheric and lithospheric environments. Details of chemical reactions and responsible enzymes are shown in map00920 for Sulfur metabolism. Here chemical transformations are represented by KEGG modules, including sulfur reduction from elemental sulfur to hydrogen sulfide by sulfur-reducing bacteria and archaea, sulfide oxidation from hydrogen sulfide to elemental sulfur by sulfur-oxidizing phototrophs, sulfur oxidataion from thiosulfate to sulfate by sulfur-oxidizing chemotrophs, dissimilatory sulfate reduction by sulfate-reducing bacteria and archaea, and assimilatory sulfate reduction by both prokaryotes and eukaryotes excluding animals.

## Assimilatory sulfate reduction, sulfate => H2S (module M00176, complete in this genome)
(1) Sulfate => Adenylyl sulfate. ATP + Sulfate <=> Diphosphate + Adenylyl sulfate (R00529, EC 2.7.7.4). Catalysed by sulfate adenylyltransferase subunit 1: cysN (J1N51_03880); sulfate adenylyltransferase subunit 2: cysD (J1N51_03885).
(2) Adenylyl sulfate => 3'-Phosphoadenylyl sulfate. ATP + Adenylyl sulfate <=> ADP + 3'-Phosphoadenylyl sulfate (R00509, EC 2.7.1.25). Catalysed by adenylylsulfate kinase: cysC (J1N51_03820).
(3) 3'-Phosphoadenylyl sulfate => Sulfite. Thioredoxin + 3'-Phosphoadenylyl sulfate <=> Thioredoxin disulfide + Sulfite + Adenosine 3',5'-bisphosphate (R02021, EC 1.8.4.8). Catalysed by phosphoadenosine phosphosulfate reductase: J1N51_09990.
(4) Sulfite => Hydrogen sulfide. Hydrogen sulfide + 3 NADP+ + 3 H2O <=> Sulfite + 3 NADPH + 3 H+ (R00858, EC 1.8.1.2). Catalysed by sulfite reductase (NADPH) flavoprotein alpha-component: J1N51_10000; sulfite reductase (NADPH) hemoprotein beta-component: cysI (J1N51_09995).

## Further reactions
  Hydrogen sulfide => L-Cysteine. O-Acetyl-L-serine + Hydrogen sulfide <=> L-Cysteine + Acetate (R00897, EC 2.5.1.47). Catalysed by cysteine synthase: cysK (J1N51_01650), J1N51_04980.

## Modules complete in this genome
  Cysteine biosynthesis, serine => cysteine (M00021)
  Assimilatory sulfate reduction, sulfate => H2S (M00176)
